Eicosanoid metabolism in Homo sapiens
Subsystem of blankName (bsc-life/mteapy), a genome-scale metabolic model of Homo sapiens. It holds 60 reactions and 42 genes.

- arachidonate + O2 → 12(R)-HPETE in the cytosol. Arachidonate: oxygen 12-oxidoreductase (EC 1.13.11.-), encoded by ALOX12B. KEGG R07038; MetaNetX MNXR95778.
- (13E)-11alpha-hydroxy-9,15-dioxoprost-13-enoate + H+ + NADPH ⇌ NADP+ + prostaglandin E1 in the cytosol. (13E)-(15S)-11alpha,15-dihydroxy-9-oxoprost-13-enoate:NADP+ 15-oxidoreductase, encoded by DHRS4 or CBR1 or CBR3. Rhea 11636; KEGG R04552; MetaNetX MNXR96490.
- H2O + leukotriene C4 ⇌ glycine + leukotriene F4 in the cytosol. MAR08547, no gene assigned. Rhea 50743, 50740; MetaNetX MNXR101247.
- H2O + LTD4 ⇌ glycine + leukotriene E4 in the cytosol. MAR08552, no gene assigned. Rhea 48616; KEGG R05055; MetaNetX MNXR101249.
- H2O + leukotriene F4 ⇌ glutamate + leukotriene E4 in the cytosol. MAR08549, no gene assigned. KEGG R05207; MetaNetX MNXR100135.
- GSH + leukotriene A4 → leukotriene C4 in the endoplasmic reticulum. (7E,9E,11Z,14Z)-(5S,6S)-5,6-Epoxyicosa-7,9,11,14-tetraenoate:glutathione leukotriene-transferase (epoxide-ring-opening) (EC 4.4.1.20), encoded by LTC4S. Rhea 17619, 17617; KEGG R03059; MetaNetX MNXR101248.
- H2O + leukotriene C4 ⇌ glutamate + LTD4 in the endoplasmic reticulum. leukotriene-C4 hydrolase (EC 2.3.2.2), encoded by GGT5 or GGT1 or GGTLC2 or GGT7 or GGTLC1 or GGT6. Rhea 31563; KEGG R09875; MetaNetX MNXR100134.
- arachidonate + H+ + NADPH + O2 → 12-hydroxy-arachidonate + H2O + NADP+ in the endoplasmic reticulum. MAR08554 (EC 1.14.14.1), encoded by CYP2F1. MetaNetX MNXR102289.
- arachidonate + H+ + NADPH + O2 → 18-hydroxy-arachidonate + H2O + NADP+ in the endoplasmic reticulum. MAR08555 (EC 1.14.14.1), encoded by CYP4F8. MetaNetX MNXR102293.
- arachidonate + H+ + NADPH + O2 → 10-HETE + H2O + NADP+ in the endoplasmic reticulum. MAR08556 (EC 1.14.14.1), encoded by CYP4F12. MetaNetX MNXR102290.
- arachidonate + H+ + NADPH + 2 O2 → H2O + NADP+ + prostaglandin H2 in the cytosol. MAR08557 (EC 1.14.99.1), encoded by PTGS2 or PTGS1. MetaNetX MNXR102588.
- arachidonate + H+ + NADPH + 2 O2 → H2O + NADP+ + prostaglandin H2 in the endoplasmic reticulum. MAR08558 (EC 1.14.99.1), encoded by PTGS2 or PTGS1. MetaNetX MNXR102588.
- prostaglandin D2 ⇌ prostaglandin H2 in the endoplasmic reticulum. (5Z,13E)-(15S)-9alpha,11alpha-epidioxy-15-hydroxyprosta-5,13- dienoate D-isomerase (EC 5.3.99.2), encoded by PTGDS or HPGDS. Rhea 10603, 10600; KEGG R02266; MetaNetX MNXR102533.
- prostaglandin E2 ⇌ prostaglandin H2 in the endoplasmic reticulum. (5Z,13E)-(15S)-9alpha,11alpha-epidioxy-15-hydroxyprosta-5,13- dienoate E-isomerase (EC 5.3.99.3), encoded by PTGES3 or PTGES2 or PTGES. Rhea 12896, 12893; KEGG R02265; MetaNetX MNXR102534.
- 20-OH-LTB4 + O2 → 20-COOH-LTB4 + H+ + H2O in the endoplasmic reticulum. MAR08561, no gene assigned. MetaNetX MNXR102299.
- 20-OH-LTB4 + NADPH + 1.5 O2 → 20-COOH-LTB4 + 2 H2O + NADP+ in the endoplasmic reticulum. Cytochrome P450 Leukotriene B4, no gene assigned. PMID 11160764, 2172735, 3001504. MetaNetX MNXR102299.
- H2O + 1-lyso-2-arachidonoyl-phosphatidate ⇌ Pi + 2-arachidonoylglycerol in the Golgi apparatus. Phosphatidate Phosphatase (EC 3.1.3.4), encoded by PLPP3. PMID 11641243. MetaNetX MNXR103600.
- H2O + 1-lyso-2-arachidonoyl-phosphatidate ⇌ Pi + 2-arachidonoylglycerol in the endoplasmic reticulum. Phosphatidate Phosphatase (EC 3.1.3.4), encoded by PLPP3. PMID 11641243. MetaNetX MNXR103600.
- O2 + 2-arachidonoylglycerol → 12-hydroperoxyeicosatetraenoate-glyceryl-ester in the endoplasmic reticulum. Prostaglandin-Endoperoxide Synthase (EC 1.14.99.1), encoded by PTGS2 or PTGS1. PMID 12244105. MetaNetX MNXR103599.
- prostaglandin E2 ⇌ H2O + prostaglandin A2 in the mitochondria. MAR03016, no gene assigned. PMID 10200320, 234423. Rhea 50539, 50536; MetaNetX MNXR103605.
- GSH + prostaglandin A2 ⇌ S-(PGA2)-glutathione in the mitochondria. Glutathione Transferase (EC 2.5.1.18), encoded by MGST1 or GSTZ1 or GSTK1. PMID 9755286. MetaNetX MNXR103959.
- 6,7-dihydro-5-oxo-12-epi-LTB4 + ATP + CoA → 5-oxo-12(R)-hydroxy-eicosa-(8E,10E,14Z)-trienoyl-CoA + AMP + PPi in the mitochondria. Long-Chain-Fatty-Acid- Coenzyme A Ligase (EC 6.2.1.3), encoded by ACSL4 or ACSL3 or ACSL1 or ACSL6 or ACSL5. PMID 9784915. MetaNetX MNXR103874.
- 6,7-dihydro-5-oxo-12-epi-LTB4 + ATP + CoA → 5-oxo-12(R)-hydroxy-eicosa-(8E,10E,14Z)-trienoyl-CoA + AMP + PPi in the endoplasmic reticulum. Long-Chain-Fatty-Acid- Coenzyme A Ligase (EC 6.2.1.3), encoded by ACSL4 or ACSL3 or SLC27A2 or ACSL1 or ACSL6 or ACSL5. PMID 9784915. MetaNetX MNXR103874.
- 6,7-dihydro-5-oxo-12-epi-LTB4 + ATP + CoA → 5-oxo-12(R)-hydroxy-eicosa-(8E,10E,14Z)-trienoyl-CoA + AMP + PPi in the peroxisome. Long-Chain-Fatty-Acid- Coenzyme A Ligase (EC 6.2.1.3), encoded by ACSL4 or ACSL3 or SLC27A2 or ACSL1 or ACSL6 or ACSL5. PMID 9784915. MetaNetX MNXR103874.
- NAD+ + 3(S),12(R)-dihydroxy-5-oxo-eicosa-(8E,10E,14Z)-trienoyl-CoA ⇌ H+ + NADH + 3,5-dioxo-12(R)-hydroxy-eicosa-(8E,10E,14Z)-trienoyl-CoA in the cytosol. 3-Hydroxyacyl Coenzyme A Dehydrogenase (EC 1.1.1.35), encoded by HSD17B10. PMID 7649996. MetaNetX MNXR103877.
- H2O + 3-oxo-10(R)-hydroxy-octadeca-(6E,8E,12Z)-trienoyl-CoA ⇌ 3-oxo-10(R)-hydroxy-octadeca-(6E,8E,12Z)-trienoate + CoA + H+ in the cytosol. Palmitoyl Coenzyme A Hydrolase (EC 3.1.2.2), encoded by BAAT or ACOT1 or ACOT6. PMID 11673457. MetaNetX MNXR103878.
- NAD+ + 3(S),12(S)-dihydroxy-5-oxo-eicosa-(8E,10E,14Z)-trienoyl-CoA ⇌ H+ + NADH + 3,5-dioxo-12(S)-hydroxy-eicosa-(8E,10E,14Z)-trienoyl-CoA in the cytosol. 3-Hydroxyacyl Coenzyme A Dehydrogenase (EC 1.1.1.35), encoded by HSD17B10. PMID 7649996. MetaNetX MNXR103879.
- H2O + 3-oxo-10(S)-hydroxy-octadeca-(6E,8E,12Z)-trienoyl-CoA ⇌ 3-oxo-10(S)-hydroxy-octadeca-(6E,8E,12Z)-trienoate + CoA + H+ in the cytosol. Palmitoyl Coenzyme A Hydrolase (EC 3.1.2.2), encoded by BAAT or ACOT1 or ACOT6. PMID 11673457. MetaNetX MNXR103882.
- prostaglandin J2 ⇌ delta-12-prostaglandin J2 in the mitochondria. MAR03834 (EC 1.5.1.29), no gene assigned. PMID 11786541, 8521498. MetaNetX MNXR103894.
- GSH + delta-12-prostaglandin J2 ⇌ S-(9-deoxy-delta9,12-PGD2)-glutathione in the mitochondria. Glutathione Transferase (EC 2.5.1.18), encoded by MGST1 or GSTZ1 or GSTK1. PMID 9755286. MetaNetX MNXR103952.
- prostaglandin J2 ⇌ delta-12-prostaglandin J2 in the endoplasmic reticulum. MAR03836, no gene assigned. PMID 11786541, 8521498. MetaNetX MNXR103894.
- delta-12-prostaglandin J2 + GSH ⇌ S-(9-deoxy-delta9,12-PGD2)-glutathione in the endoplasmic reticulum. Glutathione Transferase (EC 2.5.1.18), encoded by MGST1 or MGST2 or MGST3. PMID 9755286. MetaNetX MNXR103952.
- 10,11-dihydro-12-epi-LTB4 + H+ + NADPH + O2 → 20-OH-10,11-dihydro-LTB4 + H2O + NADP+ in the cytosol. Leukotriene-B4 20-Monooxygenase (EC 1.14.13.30), no gene assigned. PMID 8244977, 9862787. MetaNetX MNXR103902.
- H+ + NADPH + O2 + 10,11-dihydro-12-epi-LTB4 → 20-OH-10,11-dihydro-LTB4 + H2O + NADP+ in the endoplasmic reticulum. Leukotriene-B4 20-Monooxygenase (EC 1.14.13.30), encoded by CYP4F22 or CYP4F2 or CYP4F3. PMID 8244977, 9862787. MetaNetX MNXR103902.
- H2O + 3(S),10(R)-OH-octadeca-6-trans-4,12-cis-trienoyl-CoA ⇌ CoA + H+ + 3(S),10(R)-OH-octadeca-6-trans-4,12-cis-trienoate in the cytosol. Palmitoyl Coenzyme A Hydrolase (EC 3.1.2.2), encoded by BAAT or ACOT1 or ACOT6. PMID 11673457. MetaNetX MNXR103908.
- 10,11-dihydro-12-epi-LTB4 + ATP + CoA → 10,11-dihydro-LTB4-CoA + AMP + PPi in the mitochondria. Long-Chain-Fatty-Acid- Coenzyme A Ligase (EC 6.2.1.3), encoded by ACSL4 or ACSL3 or ACSL1 or ACSL6 or ACSL5. PMID 9784915. MetaNetX MNXR103911.
- ATP + CoA + 10,11-dihydro-12-epi-LTB4 → 10,11-dihydro-LTB4-CoA + AMP + PPi in the endoplasmic reticulum. Long-Chain-Fatty-Acid- Coenzyme A Ligase (EC 6.2.1.3), encoded by ACSL4 or ACSL3 or SLC27A2 or ACSL1 or ACSL6 or ACSL5. PMID 9784915. MetaNetX MNXR103911.
- 10,11-dihydro-12-epi-LTB4 + ATP + CoA → 10,11-dihydro-LTB4-CoA + AMP + PPi in the peroxisome. Long-Chain-Fatty-Acid- Coenzyme A Ligase (EC 6.2.1.3), encoded by ACSL4 or ACSL3 or SLC27A2 or ACSL1 or ACSL6 or ACSL5. PMID 9784915. MetaNetX MNXR103911.
- NAD+ + 3(S),5(S),12(R)-trihydroxy-eicosa-8-trans-6,14-cis-trienoyl-CoA ⇌ H+ + NADH + 3-oxo-5(S),12(R)-dihydroxy-eicosa-8-trans-6,14-cis-trienoyl-CoA in the cytosol. 3-Hydroxyacyl Coenzyme A Dehydrogenase (EC 1.1.1.35), encoded by HSD17B10. PMID 11368003, 9862787. MetaNetX MNXR103913.
- 3 arachidonate + 5 H+ + 5 O2- → 3 9-peroxy-(5Z,7E,11Z,14Z)-eicosatetraenoate + 4 H2O in the cytosol. MAR03878, no gene assigned. PMID 2123555.
- 3 arachidonate + 5 H+ + 5 O2- → 3 12-peroxy-(5Z,8Z,10E,14Z)-eicosatetraenoate + 4 H2O in the cytosol. MAR03880, no gene assigned. PMID 2123555.
- 4 arachidonate + 5 O2 → 4 8-peroxy-(5Z,9E,11Z,14Z)-eicosatetraenoate + 2 H2O in the cytosol. MAR03882, no gene assigned. PMID 2123555.
- 3 arachidonate + 5 H+ + 5 O2- → 3 11-peroxy-(5Z,8Z,12E,14Z)-eicosatetraenoate + 4 H2O in the cytosol. MAR03884, no gene assigned. PMID 2123555.
- 15(S)-HPETE ⇌ 15(S)-HEPE + H2O in the cytosol. MAR03898 (EC 3.1.2.2), no gene assigned. PMID 11034610. MetaNetX MNXR103924.
- O2 + (18R)-HEPE → H2O + 5,6-epoxy,(18R)-HEPE in the nucleus. Arachidonate 5-Lipoxygenase (EC 1.13.11.34), encoded by ALOX5. PMID 11034610. MetaNetX MNXR103936.
- GSH + 9-deoxy-delta12-PGD2 ⇌ S-(9-deoxy-delta12-PGD2)-glutathione in the mitochondria. Glutathione Transferase (EC 2.5.1.18), encoded by MGST1 or GSTZ1 or GSTK1. PMID 9755286. MetaNetX MNXR103950.
- GSH + prostaglandin J2 ⇌ S-(PGJ2)-glutathione in the mitochondria. Glutathione Transferase (EC 2.5.1.18), encoded by MGST1 or GSTZ1 or GSTK1. PMID 9755286. MetaNetX MNXR103951.
- GSH + prostaglandin J2 ⇌ S-(PGJ2)-glutathione in the endoplasmic reticulum. Glutathione Transferase (EC 2.5.1.18), encoded by MGST1 or MGST2 or MGST3. PMID 9755286. MetaNetX MNXR103951.
- 2 H+ + prostaglandin D2 ⇌ H2O + 9-deoxy-delta12-PGD2 in the endoplasmic reticulum. MAR03962 (EC 1.13.11.34), no gene assigned. PMID 9755286. MetaNetX MNXR103953.
- GSH + 9-deoxy-delta12-PGD2 ⇌ S-(9-deoxy-delta12-PGD2)-glutathione in the endoplasmic reticulum. Glutathione Transferase (EC 2.5.1.18), encoded by MGST1 or MGST2 or MGST3. PMID 9755286. MetaNetX MNXR103950.
- GSH + prostaglandin A2 ⇌ S-(PGA2)-glutathione in the endoplasmic reticulum. Glutathione Transferase (EC 2.5.1.18), encoded by MGST1 or MGST2 or MGST3. PMID 9755286. MetaNetX MNXR103959.
- GSH + prostaglandin A1 ⇌ S-(PGA1)-glutathione in the mitochondria. Glutathione Transferase (EC 2.5.1.18), encoded by MGST1 or GSTZ1 or GSTK1. PMID 9755286. MetaNetX MNXR103961.
- GSH + prostaglandin A1 ⇌ S-(PGA1)-glutathione in the endoplasmic reticulum. Glutathione Transferase (EC 2.5.1.18), encoded by MGST1 or MGST2 or MGST3. PMID 9755286. MetaNetX MNXR103961.
- H2O + 18-CoA-18-oxo-dinor-LTB4 ⇌ CoA + H+ + omega-carboxy-trinor-LTB4 in the cytosol. Palmitoyl Coenzyme A Hydrolase (EC 3.1.2.2), encoded by BAAT or ACOT1 or ACOT6. PMID 11673457. MetaNetX MNXR103963.
- NAD+ + 20-CoA-20-oxo-18r-hydroxy-LTB4 ⇌ H+ + NADH + 18,20-dioxo-20-CoA-LTB4 in the cytosol. 3-Hydroxyacyl Coenzyme A Dehydrogenase (EC 1.1.1.35), encoded by HSD17B10. PMID 12054595. MetaNetX MNXR103967.
- prostaglandin H1 ⇌ prostaglandin E1 in the nucleus. Prostaglandin-E Synthase (EC 5.3.99.3), encoded by PTGES3. PMID 9115911, 9732298. Rhea 50439, 50436.
- H+ + NADPH + 12-oxo-20-carboxy-LTB4 ⇌ NADP+ + 12-oxo-10,11-dihydro-20-COOH-LTB4 in the mitochondria. Carbonyl Reductase (NADPH) (EC 1.1.1.184), encoded by DHRS4. PMID 8244977, 9862787. MetaNetX MNXR103986.
- H+ + NADPH + 12-oxo-20-carboxy-LTB4 ⇌ NADP+ + 12-oxo-10,11-dihydro-20-COOH-LTB4 in the peroxisome. Carbonyl Reductase (NADPH) (EC 1.1.1.184), encoded by DHRS4. PMID 8244977, 9862787. MetaNetX MNXR103986.
- NAD+ + prostaglandin F2alpha ⇌ H+ + NADH + 15-Keto-Prostaglandin F2A in the cytosol. Formation of 15-Keto-Prostaglandin F2A (EC 1.1.1.141, 1.1.1.196), encoded by HPGD. PMID 21962087.
- H2O + thromboxane A2 ⇌ thromboxane B2 in the cytosol. Formation of Thromboxane B2, no gene assigned. PMID 21962087. MetaNetX MNXR104982.